One subsystem of Lu2021_Ylipolytica_MODEL2109130007 (rpazuki/Organisms-Of-Interest), a genome-scale metabolic model of an organism or community that the file does not name: 68 reactions and 39 genes.

reaction | equation | compartment | EC | gene rule | PMID
3-methyl-2-oxobutanoate decarboxylase | 3-methyl-2-oxobutanoate + H+ => carbon dioxide + isobutyraldehyde | cytoplasm | 4.1.1.-, 4.1.1.1, 4.1.1.43, 4.1.1.74 | YDL080C | 12902239
aldehyde dehydrogenase (isobutyl alcohol, NAD) | H+ + isobutyraldehyde + NADH => isobutanol + NAD | cytoplasm | 1.1.1.-, 1.1.1.1, 1.1.1.284 | YMR083W or YMR083W or YMR083W or YMR083W or Yarrowia_lipolytica@Seq_5476 or YDL168W | 12702265
3-methyl-2-oxopentanoate decarboxylase | (S)-3-methyl-2-oxopentanoate + H+ => 2-methylbutanal + carbon dioxide | cytoplasm | 4.1.1.-, 4.1.1.1, 4.1.1.43, 4.1.1.74 | YDL080C | 12902239
aldehyde dehydrogenase (2-methylbutanol, NAD) | 2-methylbutanal + H+ + NADH => 2-methylbutanol + NAD | cytoplasm | 1.1.1.-, 1.1.1.1, 1.1.1.284 | YMR083W or YMR083W or YMR083W or YMR083W or Yarrowia_lipolytica@Seq_5476 or YDL168W | 12702265
aldehyde dehydrogenase (2-methylbutanol, NADP) | 2-methylbutanal + H+ + NADPH => 2-methylbutanol + NADP(+) | cytoplasm | 1.1.1.-, 1.1.1.2 | YOR120W or YOR120W or YOR120W or YOR120W or YOR120W | 12210903, 12423374
aldehyde dehydrogenase (acetaldehyde, NADP) | acetaldehyde + H2O + NADP(+) => acetate + 2 H+ + NADPH | cytoplasm | 1.2.1.4 | YER073W or YER073W or YER073W | 15256563
acetyl-CoA synthetase | acetate + ATP + coenzyme A => acetyl-CoA + AMP + diphosphate | cytoplasm | 6.2.1.1 | YAL054C | 8910545
aldehyde dehydrogenase (indole-3-acetaldehyde, NADP) | H2O + indol-3-ylacetaldehyde + NADP(+) => 2 H+ + indole-3-acetate + NADPH | cytoplasm | 1.2.1.4 | YER073W or YER073W or YER073W | -
4-methyl-2-oxopentanoate decarboxylase | 4-methyl-2-oxopentanoate + H+ => 3-methylbutanal + carbon dioxide | cytoplasm | 4.1.1.- | YDL080C | 12902239
aldehyde dehydrogenase (isoamyl alcohol, NAD) | 3-methylbutanal + H+ + NADH => isoamylol + NAD | cytoplasm | 1.1.1.-, 1.1.1.1, 1.1.1.284 | YMR083W or YMR083W or YMR083W or YMR083W or Yarrowia_lipolytica@Seq_5476 or YDL168W | 12702265
acetyl-CoA synthetase nuclear | acetate + ATP + coenzyme A => acetyl-CoA + AMP + diphosphate | nucleus | 6.2.1.1 | YAL054C | 16857587
mitochondrial alcohol dehydrogenase | acetaldehyde + H+ + NADH => ethanol + NAD | mitochondrion | 1.1.1.1 | YMR083W or YMR083W or YGL256W or YMR083W or YMR083W or Yarrowia_lipolytica@Seq_5476 | 12499363
aldehyde dehydrogenase (2-methylbutanol, NAD) | 2-methylbutanal + H+ + NADH => 2-methylbutanol + NAD | mitochondrion | 1.1.1.1 | YMR083W or YMR083W or YGL256W or YMR083W or YMR083W or Yarrowia_lipolytica@Seq_5476 | 12499363
aldehyde dehydrogenase (2-phenylethanol, NAD) | H+ + NADH + phenylacetaldehyde => 2-phenylethanol + NAD | cytoplasm | 1.1.1.-, 1.1.1.1, 1.1.1.284 | YMR083W or YMR083W or YMR083W or YMR083W or Yarrowia_lipolytica@Seq_5476 or YDL168W | 12702265
aldehyde dehydrogenase (2-phenylethanol, NAD) | H+ + NADH + phenylacetaldehyde => 2-phenylethanol + NAD | mitochondrion | 1.1.1.1 | YMR083W or YMR083W or YGL256W or YMR083W or YMR083W or Yarrowia_lipolytica@Seq_5476 | 12499363
aldehyde dehydrogenase (3-aminopropanal, NAD) | 3-aminopropanal + H2O + NAD => beta-alanine + 2 H+ + NADH | cytoplasm | 1.2.1.3 | YMR170C or YMR110C or YMR110C or YMR170C or YMR110C or YMR110C | 12586697
aldehyde dehydrogenase (acetylaldehyde, NAD) | acetaldehyde + H2O + NAD => acetate + 2 H+ + NADH | mitochondrion | 1.2.1.5 | YER073W or YER073W or YER073W | 15256563
acetyl-CoA synthetase | acetate + ATP + coenzyme A => acetyl-CoA + AMP + diphosphate | mitochondrion | 6.2.1.1 | YAL054C | -
aldehyde dehydrogenase (acetylaldehyde, NADP) | acetaldehyde + H2O + NADP(+) => acetate + 2 H+ + NADPH | mitochondrion | 1.2.1.5 | YER073W or YER073W or YER073W | 15256563
aldehyde dehydrogenase (indole-3-acetaldehyde, NAD) | H2O + indol-3-ylacetaldehyde + NAD => 2 H+ + indole-3-acetate + NADH | mitochondrion | 1.2.1.5 | YER073W or YER073W or YER073W | -
aldehyde dehydrogenase (indole-3-acetaldehyde, NADP) | H2O + indol-3-ylacetaldehyde + NADP(+) => 2 H+ + indole-3-acetate + NADPH | mitochondrion | 1.2.1.5 | YER073W or YER073W or YER073W | 9675847
aldehyde dehydrogenase (isoamyl alcohol, NAD) | 3-methylbutanal + H+ + NADH => isoamylol + NAD | mitochondrion | 1.1.1.1 | YMR083W or YMR083W or YGL256W or YMR083W or YMR083W or Yarrowia_lipolytica@Seq_5476 | 12499363
aldehyde dehydrogenase (isobutyl alcohol, NAD) | H+ + isobutyraldehyde + NADH => isobutanol + NAD | mitochondrion | 1.1.1.1 | YMR083W or YMR083W or YGL256W or YMR083W or YMR083W or Yarrowia_lipolytica@Seq_5476 | 12499363
aldehyde dehydrogenase (phenylacetaldehyde, NAD) | H2O + NAD + phenylacetaldehyde => 2 H+ + NADH + phenylacetic acid | cytoplasm | 1.2.1.3 | YMR170C or YMR170C | 8801420
aldehyde dehydrogenase (tryptophol, NAD) | H+ + indol-3-ylacetaldehyde + NADH => NAD + tryptophol | mitochondrion | 1.1.1.1 | YMR083W or YMR083W or YGL256W or YMR083W or YMR083W or Yarrowia_lipolytica@Seq_5476 | 12499363
Aminobutyraldehyde dehydrogenase | 4-aminobutanal + H2O + NAD => gamma-aminobutyrate + 2 H+ + NADH | mitochondrion | 1.2.1.5 | YER073W or YER073W or YER073W | -
D-fructose 1-phosphate D-glyceraldehyde-3-phosphate-lyase | D-fructose 1-phosphate <=> D-glyceraldehyde + dihydroxyacetone phosphate | cytoplasm | 4.1.2.13 | YKL060C | -
fructose-bisphosphate aldolase | D-fructose 1,6-bisphosphate <=> dihydroxyacetone phosphate + glyceraldehyde 3-phosphate | cytoplasm | 4.1.2.13 | YKL060C | 8435847
sedoheptulose 1,7-bisphosphate D-glyceraldehyde-3-phosphate-lyase | sedoheptulose 1,7-bisphosphate <=> D-erythrose 4-phosphate + dihydroxyacetone phosphate | cytoplasm | 4.1.2.13 | YKL060C | -
triose-phosphate isomerase | dihydroxyacetone phosphate <=> glyceraldehyde 3-phosphate | cytoplasm | 5.3.1.1 | YDR050C | 6759603
glyceraldehyde-3-phosphate dehydrogenase | glyceraldehyde 3-phosphate + NAD + phosphate <=> 1,3-bisphospho-D-glycerate + H+ + NADH | cytoplasm | 1.2.1.12 | YJR009C | 3905788
diphosphoglyceromutase | 1,3-bisphospho-D-glycerate <=> 2,3-bisphospho-D-glyceric acid + H+ | cytoplasm | 5.4.2.11 | YKL152C | 6313356
phosphoglycerate kinase | 1,3-bisphospho-D-glycerate + ADP <=> 3-phosphonato-D-glycerate(3-) + ATP | cytoplasm | 2.7.2.3 | YCR012W | 6347186
phosphoglycerate mutase | 3-phosphonato-D-glycerate(3-) <=> 2-phospho-D-glyceric acid | cytoplasm | 5.4.2.11 | YOR283W or YKL152C | 3033435
enolase | 2-phospho-D-glyceric acid <=> H2O + phosphoenolpyruvate | cytoplasm | 4.2.1.11 | YPL281C | 7520111
pyruvate kinase | ADP + H+ + phosphoenolpyruvate => ATP + pyruvate | cytoplasm | 2.7.1.40 | YOR347C | 6185493
pyruvate decarboxylase | H+ + pyruvate => acetaldehyde + carbon dioxide | cytoplasm | 4.1.1.-, 4.1.1.1, 4.1.1.43, 4.1.1.74 | YDL080C | -
acetaldehyde condensation | 2 acetaldehyde => (R)-acetoin | cytoplasm | 4.1.1.-, 4.1.1.1, 4.1.1.43, 4.1.1.74 | YDL080C | 12902239
pyruvate decarboxylase (acetoin-forming) | acetaldehyde + H+ + pyruvate => (R)-acetoin + carbon dioxide | cytoplasm | 4.1.1.-, 4.1.1.1, 4.1.1.43, 4.1.1.74 | YDL080C | 12902239
alcohol dehydrogenase, (acetaldehyde to ethanol) | acetaldehyde + H+ + NADH => ethanol + NAD | cytoplasm | 1.1.1.1 | YMR083W or YMR083W or YMR083W or YMR083W or Yarrowia_lipolytica@Seq_5476 | 12499363
alcohol dehydrogenase (ethanol to acetaldehyde) | ethanol + NAD => acetaldehyde + H+ + NADH | cytoplasm | 1.1.1.1 | YMR083W or YMR083W or YMR083W or YMR083W or Yarrowia_lipolytica@Seq_5476 | 12702265
acetaldehyde dehydrogenase | acetaldehyde + H2O + NAD => acetate + H+ + NADH | cytoplasm | 1.2.1.3 | YMR170C or YMR110C or YMR110C or YER073W or YMR170C or YMR110C or YER073W or YER073W or YMR110C | -
formaldehyde dehydrogenase | formaldehyde + glutathione + NAD => H+ + NADH + S-formylglutathione | cytoplasm | 1.1.1.-, 1.1.1.1, 1.1.1.284 | YDL168W | -
glycine cleavage system | L-glycine + NAD + THF => 5,10-methylenetetrahydrofolate + ammonium + carbon dioxide + NADH | mitochondrion | 1.4.4.2, 1.8.1.4, 2.1.2.10 | YAL044C and YDR019C and YFL018C and YMR189W | -
hexokinase (D-fructose:ATP) | ATP + D-fructose => ADP + D-fructose 6-phosphate + H+ | cytoplasm | 2.7.1.1 | YLR446W or YGL253W | -
glucose-6-phosphate isomerase | D-glucose 6-phosphate <=> D-fructose 6-phosphate | cytoplasm | 5.3.1.9 | YBR196C | 8435847
phosphofructokinase | ATP + D-fructose 6-phosphate => ADP + D-fructose 1,6-bisphosphate + H+ | cytoplasm | 2.7.1.11 | YGR240C | 3007939
fructose-bisphosphatase | D-fructose 1,6-bisphosphate + H2O => D-fructose 6-phosphate + phosphate | cytoplasm | 3.1.3.11 | YLR377C | -
hexokinase (D-glucose:ATP) | ATP + D-glucose => ADP + D-glucose 6-phosphate + H+ | cytoplasm | 2.7.1.1, 2.7.1.2 | YLR446W or YDR516C or YGL253W | 6394965
phosphoglucomutase | D-glucose 6-phosphate <=> D-glucose 1-phosphate | cytoplasm | 5.4.2.2 | YKL127W | 18042468, 8119301
hexokinase (D-mannose:ATP) | ATP + D-mannose => ADP + D-mannose 6-phosphate + H+ | cytoplasm | 2.7.1.1 | YLR446W or YGL253W | -
indole-3-pyruvate decarboxylase | H+ + indole-3-pyruvate => carbon dioxide + indol-3-ylacetaldehyde | cytoplasm | 4.1.1.-, 4.1.1.1, 4.1.1.43, 4.1.1.74 | YDL080C | 12902239
aldehyde dehydrogenase (tryptophol, NAD) | H+ + indol-3-ylacetaldehyde + NADH => NAD + tryptophol | cytoplasm | 1.1.1.-, 1.1.1.1, 1.1.1.284 | YMR083W or YMR083W or YMR083W or YMR083W or Yarrowia_lipolytica@Seq_5476 or YDL168W | 12702265
phosphoenolpyruvate carboxykinase | ATP + oxaloacetate => ADP + carbon dioxide + phosphoenolpyruvate | cytoplasm | 4.1.1.49 | YKR097W | -
phosphopentomutase | alpha-D-ribose 1-phosphate(2-) <=> ribose-5-phosphate | cytoplasm | 5.4.2.2, 5.4.2.7 | YKL127W or YMR278W | -
pyruvate dehydrogenase | coenzyme A + NAD + pyruvate => acetyl-CoA + carbon dioxide + NADH | mitochondrion | 1.2.4.1, 1.8.1.4, 2.3.1.12 | YBR221C and YER178W and YFL018C and YGR193C and YNL071W | 8433986
tetrahydrofolate aminomethyltransferase | 5,10-methenyl-THF + H2O => 5-formyltetrahydrofolic acid + H+ | mitochondrion | 1.4.4.2, 1.8.1.4, 2.1.2.10 | YAL044C and YDR019C and YFL018C and YMR189W | -
UDPglucose 4-epimerase | UDP-D-glucose <=> UDP-D-galactose | cytoplasm | 5.1.3.2, 5.1.3.3 | YBR019C | -
glycine-cleavage complex (lipoamide) | H+ + L-glycine + lipoamide => carbon dioxide + S(8)-aminomethyldihydrolipoamide | mitochondrion | 1.4.4.2, 1.8.1.4, 2.1.2.10 | YAL044C and YDR019C and YFL018C and YMR189W | -
glycine-cleavage system (lipoamide) | S(8)-aminomethyldihydrolipoamide + THF => 5,10-methylenetetrahydrofolate + ammonium + dihydrolipoamide | mitochondrion | 1.4.4.2, 1.8.1.4, 2.1.2.10 | YAL044C and YDR019C and YFL018C and YMR189W | -
glycine-cleavage complex (lipoamide) | dihydrolipoamide + NAD => H+ + lipoamide + NADH | mitochondrion | 1.2.4.2, 1.4.4.2, 1.8.1.4, 2.1.2.10, 2.3.1.61 | (YAL044C and YDR019C and YFL018C and YMR189W) or (YDR148C and YFL018C and YIL125W) | -
oxoglutarate dehydrogenase (lipoamide) | 2-oxoglutarate + H+ + lipoamide => carbon dioxide + S(8)-succinyldihydrolipoamide | mitochondrion | 1.2.4.2, 1.8.1.4, 2.3.1.61 | YDR148C and YFL018C and YIL125W | 10224250
oxoglutarate dehydrogenase (dihydrolipoamide S-succinyltransferase) | coenzyme A + S(8)-succinyldihydrolipoamide => dihydrolipoamide + succinyl-CoA | mitochondrion | 1.2.4.2, 1.8.1.4, 2.3.1.61 | YDR148C and YFL018C and YIL125W | 2178788
glycine-cleavage complex (lipoylprotein) | H+ + L-glycine + lipoylprotein => carbon dioxide + S(8)-aminomethyldihydrolipoylprotein | mitochondrion | 1.4.4.2, 1.8.1.4, 2.1.2.10 | YAL044C and YDR019C and YFL018C and YMR189W | -
glycine-cleavage complex (lipoylprotein) | S(8)-aminomethyldihydrolipoylprotein + THF => 5,10-methylenetetrahydrofolate + ammonium + dihydrolipoylprotein | mitochondrion | 1.4.4.2, 1.8.1.4, 2.1.2.10 | YAL044C and YDR019C and YFL018C and YMR189W | -
glycine-cleavage complex (lipoylprotein) | dihydrolipoylprotein + NAD => H+ + lipoylprotein + NADH | mitochondrion | 1.4.4.2, 1.8.1.4, 2.1.2.10 | YAL044C and YDR019C and YFL018C and YMR189W | -
phosphofructokinase (s7p) | ATP + sedoheptulose 7-phosphate => ADP + H+ + sedoheptulose 1,7-bisphosphate | cytoplasm | 2.7.1.11 | YGR240C | -
sedoheptulose bisphosphatase | sedoheptulose 1,7-bisphosphate => phosphate + sedoheptulose 7-phosphate | cytoplasm | 3.1.3.37 | YKR043C | 21663798, 22672422

Genes: YDL080C, YAL054C, YMR083W, Yarrowia_lipolytica@Seq_5476, YGL256W, YDL168W, YOR120W, YMR170C, YMR110C, YER073W, YKL060C, YKL152C, YPL281C, YLR377C, YBR196C, YJR009C, YAL044C, YDR019C, YFL018C, YMR189W, YDR148C, YIL125W, YLR446W, YGL253W, YDR516C, YKR097W, YGR240C, YKL127W, YCR012W, YOR283W, YMR278W, YBR221C, YER178W, YGR193C, YNL071W, YOR347C, YDR050C, YBR019C, YKR043C

Subsystem: Glycolysis